One subsystem of P1_B12 (Mvgnu/glyclact), a genome-scale metabolic model of an organism or community that the file does not name: 22 reactions and 44 genes.
The model file names no subsystems; reactions are grouped by the subsystem or pathway that their identifiers have in BiGG, VMH, KEGG or MetaCyc, so a group may be only a fragment of its pathway.

reaction | equation | compartment | EC | gene rule | PMID
Enolase | D-Glycerate 2-phosphate <-> H2O + Phosphoenolpyruvate | cytosol | 4.2.1.11 | BKBDPBAP_03074 | -
Pyruvate kinase | ADP + H+ + Phosphoenolpyruvate -> ATP + Pyruvate | cytosol | 2.7.1.40 | BKBDPBAP_00001 or BKBDPBAP_00262 or BKBDPBAP_00328 | -
Pyruvate dehydrogenase | CoA + NAD+ + Pyruvate -> Acetyl-CoA + CO2 + NADH | cytosol | 1.2.1.51, 1.2.4.1, 1.8.1.4, 2.3.1.12 | (BKBDPBAP_03261 and BKBDPBAP_03263) or (BKBDPBAP_03261 and BKBDPBAP_03262 and BKBDPBAP_03263) | -
Phosphoenolpyruvate synthase | ATP + H2O + Pyruvate -> AMP + 2 H+ + Phosphoenolpyruvate + Phosphate | cytosol | 2.7.9.2 | BKBDPBAP_00033 | -
Glucose-1-phosphatase | D-Glucose 1-phosphate + H2O -> D-Glucose + Phosphate | cytosol | 3.1.3.10 | BKBDPBAP_01426 or BKBDPBAP_01968 or BKBDPBAP_04007 | -
Hexokinase (D-glucose:ATP) | ATP + D-Glucose -> ADP + D-Glucose 6-phosphate + H+ | cytosol | 2.7.1.1, 2.7.1.2 | BKBDPBAP_01483 or BKBDPBAP_01897 or BKBDPBAP_02255 or BKBDPBAP_03617 | -
G6PI2_2 | D-Glucose 6-phosphate <-> Alpha-D-glucose 6 phosphate | cytosol | - | - | -
Glucose-6-phosphate phosphatase | D-Glucose 6-phosphate + H2O -> D-Glucose + Phosphate | cytosol | 3.1.3.58, 3.1.3.9 | BKBDPBAP_01669 or BKBDPBAP_01968 or BKBDPBAP_04377 | -
Glucose-6-phosphate isomerase | D-Glucose 6-phosphate <-> D-Fructose 6-phosphate | cytosol | 5.3.1.9 | BKBDPBAP_03165 or BKBDPBAP_04214 | -
Fructose 6-phosphate aldolase | D-Fructose 6-phosphate <-> Dihydroxyacetone + Glyceraldehyde 3-phosphate | cytosol | 4.1.2 | BKBDPBAP_01672 or BKBDPBAP_03924 | -
Fructose-bisphosphate aldolase | D-Fructose 1,6-bisphosphate <-> Dihydroxyacetone phosphate + Glyceraldehyde 3-phosphate | cytosol | 4.1.2.13 | BKBDPBAP_00186 or BKBDPBAP_01343 or BKBDPBAP_01344 or BKBDPBAP_02154 or BKBDPBAP_02927 or BKBDPBAP_04150 | -
Triose-phosphate isomerase | Dihydroxyacetone phosphate <-> Glyceraldehyde 3-phosphate | cytosol | 5.3.1.1 | BKBDPBAP_03952 | -
Glyceraldehyde-3-phosphate dehydrogenase | Glyceraldehyde 3-phosphate + NAD+ + Phosphate <-> 3-Phospho-D-glyceroyl phosphate + H+ + NADH | cytosol | 1.2.1.12, 1.2.1.59 | BKBDPBAP_00194 or BKBDPBAP_04612 | -
Glyceraldehyde-3-phosphate dehydrogenase (NAD(P)+) (phosphorylating) | 3-Phospho-D-glyceroyl phosphate + H+ + NADPH -> Glyceraldehyde 3-phosphate + NADP+ + Phosphate | cytosol | 1.2.1.13, 1.2.1.59 | BKBDPBAP_04612 | -
Phosphoglycerate kinase | 3-Phospho-D-glycerate + ATP <-> 3-Phospho-D-glyceroyl phosphate + ADP | cytosol | 2.7.2.3 | BKBDPBAP_02926 | -
Phosphofructokinase | ATP + D-Fructose 6-phosphate -> ADP + D-Fructose 1,6-bisphosphate + H+ | cytosol | 2.7.1.11 | BKBDPBAP_00141 or BKBDPBAP_03956 | -
Fructose-bisphosphatase | D-Fructose 1,6-bisphosphate + H2O -> D-Fructose 6-phosphate + Phosphate | cytosol | 3.1.3.11 | BKBDPBAP_01426 or BKBDPBAP_02922 or BKBDPBAP_03416 or BKBDPBAP_03948 | -
Glucose-1-phosphatase | D-Glucose 1-phosphate + H2O -> D-Glucose + Phosphate | periplasm | 3.1.3.10 | BKBDPBAP_00762 or BKBDPBAP_01878 | -
Glucose-1-phosphate adenylyltransferase | ATP + D-Glucose 1-phosphate + H+ -> ADPglucose + Diphosphate | cytosol | 2.7.7.27 | BKBDPBAP_01132 | -
Phosphoglycerate mutase | D-Glycerate 2-phosphate <-> 3-Phospho-D-glycerate | cytosol | 5.4.2.1, 5.4.2.11, 5.4.2.12 | BKBDPBAP_01299 or BKBDPBAP_01579 or BKBDPBAP_03134 | -
1,4-alpha-glucan branching enzyme (glycogen -> bglycogen) | Glycogen C6H10O5 -> Branching glycogen | cytosol | 2.4.1.18 | BKBDPBAP_01134 | -
Glycogen debranching enzyme (bglycogen -> glycogen) | Branching glycogen -> Glycogen C6H10O5 | cytosol | 2.4.1.18 | BKBDPBAP_01133 | -

Genes: BKBDPBAP_03074, BKBDPBAP_01672, BKBDPBAP_03924, BKBDPBAP_00186, BKBDPBAP_01343, BKBDPBAP_01344, BKBDPBAP_02154, BKBDPBAP_02927, BKBDPBAP_04150, BKBDPBAP_01426, BKBDPBAP_02922, BKBDPBAP_03416, BKBDPBAP_03948, BKBDPBAP_01968, BKBDPBAP_04007, BKBDPBAP_00762, BKBDPBAP_01878, BKBDPBAP_01669, BKBDPBAP_04377, BKBDPBAP_00194, BKBDPBAP_04612, BKBDPBAP_01134, BKBDPBAP_01133, BKBDPBAP_01132, BKBDPBAP_01483, BKBDPBAP_01897, BKBDPBAP_02255, BKBDPBAP_03617, BKBDPBAP_03261, BKBDPBAP_03263, BKBDPBAP_03262, BKBDPBAP_00141, BKBDPBAP_03956, BKBDPBAP_03165, BKBDPBAP_04214, BKBDPBAP_02926, BKBDPBAP_01299, BKBDPBAP_01579, BKBDPBAP_03134, BKBDPBAP_00033, BKBDPBAP_00001, BKBDPBAP_00262, BKBDPBAP_00328, BKBDPBAP_03952

Subsystem: Glycolysis / Gluconeogenesis